Methane metabolism in Gardnerella vaginalis
Subsystem of 2702.191 (emmamglass/bacterialvaginosis_interactions), a genome-scale metabolic model of Gardnerella vaginalis. It holds 3 reactions and 3 genes.
The model file names no subsystems; reactions are grouped by the subsystem or pathway that their identifiers have in BiGG, VMH, KEGG or MetaCyc, so a group may be only a fragment of its pathway.
Identifiers like gvg:HMPREF0421_21239 are KEGG genes, often of other species, which seem to stand in for this genome's matching genes.

- D-arabino-6-Phospho-hex-3-ulose <-> D-fructose-6-phosphate in the cytosol. D-Arabino-Hex-3-Ulose-6-Phosphate Isomerase (EC 5.3.1.27), encoded by gvg:HMPREF0421_21239.
- CO2 + 3 H+ + Reducedferredoxin <-> CO + H2O + Oxidizedferredoxin in the cytosol. carbon-monoxide,water:ferredoxin oxidoreductase (EC 1.2.7.4), encoded by cthm:CFE_0172.
- Glycerone-phosphate + Glyceraldehyde3-phosphate <-> D-fructose-1,6-bisphosphate in the cytosol. Fructose-Bisphosphate Aldolase, Putative (EC 4.1.2.13), encoded by gvh:HMPREF9231_1338.

Genes: gvg:HMPREF0421_21239, cthm:CFE_0172, gvh:HMPREF9231_1338